34062.3 (emmamglass/ProbioticsAndWomensHealth): Glyoxylate and dicarboxylate metabolism
Organism: Faucicola osloensis
10 reactions and 20 genes.
The model file names no subsystems; reactions are grouped by the subsystem or pathway that their identifiers have in BiGG, VMH, KEGG or MetaCyc, so a group may be only a fragment of its pathway.
Identifiers like mos:AXE82_07400 are KEGG genes, often of other species, which seem to stand in for this genome's matching genes.

reaction | equation | compartment | EC | gene rule | PMID
Phosphoglycolate Phosphatase, Glyoxysomal | 2-Phosphoglycolate + H2O => Glycolate + Phosphate | cytosol | 3.1.3.18 | mos:AXE82_07400 or mos:AXE82_04400 or hch:HCH_06113 | -
Glycolate dehydrogenase (NAD) | NAD + Glycolate <=> NADH + Glyoxalate + H+ | cytosol | 1.1.1.26, 1.1.1.29, 1.1.99.14 | mos:AXE82_07485 | -
ICL | D-threo-Isocitric acid <=> Succinate + Glyoxalate | cytosol | 4.1.3.1 | mos:AXE82_08995 | -
(S)-2-Hydroxy-Acid Oxidase | O2 + Glycolate => H2O2 + Glyoxalate | cytosol | 1.1.3.15 | brn:D1F64_04250 or tta:Theth_0349 | -
(3R)-3-Hydroxybutanoyl-CoA hydro-lyase | (R)-3-Hydroxybutanoyl-CoA <=> H2O + Crotonyl-CoA | cytosol | 4.2.1.55 | mos:AXE82_02600 or spae:E2C16_15565 | -
Formyltetrahydrofolate Hydrolase | H2O + 10-Formyltetrahydrofolate <=> Formate + H+ + Tetrahydrofolate | cytosol | 3.5.1.10 | mos:AXE82_03025 | -
Nad+ Oxidoreductase | NAD + Formate => NADH + CO2 | cytosol | 1.17.1.9, 1.2.1.2 | meu:ACJ67_12645 or atu:Atu1548 or meu:ACJ67_12650 | -
Aminomethyltransferase | NAD + Glycine + Tetrahydrofolate <=> NADH + CO2 + NH3 + 5-10-Methylenetetrahydrofolate | cytosol | 1.4.4.2, 1.8.1.4, 2.1.2.10 | mos:AXE82_03090 or mos:AXE82_03110 or mos:AXE82_03100 or mos:AXE82_05615 | -
(R)-3-Hydroxybutanoyl-CoA:NADP+ oxidoreductase | (R)-3-Hydroxybutanoyl-CoA + NADP <=> NADPH + H+ + Acetoacetyl-CoA | cytosol | 1.1.1.36 | mos:AXE82_00300 | -
CAT | 2 H2O2 => 2 H2O + O2 | cytosol | 1.11.1.21, 1.11.1.6 | sauo:BV401_39280 or mos:AXE82_07020 | -